AGORA2 Escherichia coli BCE032 MS 12: Urea cycle
Organism: Escherichia coli BCE032 MS 12
8 reactions and 18 genes.

1. N-acetylglutamate synthase, EC 2.3.1.1
   Acetyl-CoA + L-glutamate -> N-acetyl-L-glutamate(2-) + CoA + H+  (cytosol)
   Genes: 1116117.3.3040_1.peg

2. Acetylornithine deacetylase, reversible, EC 3.5.1.14, 3.5.1.16
   N(2)-acetyl-L-ornithine + H2O <-> Acetate + Ornithine  (cytosol)
   Genes: 1116117.3.1427.peg or 1116117.3.1849_10.peg or 1116117.3.2871_14.peg or 1116117.3.3670.peg

3. Glycine Amidinotransferase, Cytosolic, EC 2.1.4.1
   L-arginine + Glycine <-> guanidinoacetic acid + Ornithine  (cytosol)
   Genes: ECBCE032MS12_RS13250 or ECBCE032MS12_RS00085 or ECBCE032MS12_RS04395 or ECBCE032MS12_RS21735

4. ornithine carbamoyltransferase, EC 2.1.3.3
   Carbamoyl phosphate + Ornithine <-> L-citrulline + H+ + phosphate  (cytosol)
   Genes: 1116117.3.4670_21.peg

5. Ornithine Decarboxylase, EC 4.1.1.17
   H+ + Ornithine -> CO2 + Putrescine  (cytosol)
   Genes: (ECBCE032MS12_RS16055 or ECBCE032MS12_RS03515 or WP_000040192.1 or WP_000839798.1) or (WP_001394726.1 or ECBCE032MS12_RS15410)

6. Spermidine Synthase, EC 2.5.1.16
   S-Adenosylmethioninamine + Putrescine -> 5-Methylthioadenosine + H+ + Spermidine  (cytosol)
   Genes: ECBCE032MS12_RS00685

7. N-acetyl-g-glutamyl-phosphate reductase, EC 1.2.1.38
   2-acetamido-5-oxopentanoate + NADP+ + phosphate <-> N-acetyl-L-gamma-glutamyl phosphate(3-) + H+ + NADPH  (cytosol)
   Genes: 1116117.3.4352.peg

8. L-Glutamate 5-Semialdehyde Dehydratase (Spontaneous)
   L-Glutamate 5-semialdehyde -> 1-Pyrroline-5-carboxylate + H2O + H+  (cytosol)